# Novobiocin biosynthesis - Blochmannia endosymbiont of Camponotus modoc
KEGG pathway bem00401
Organism: Blochmannia endosymbiont of Camponotus modoc (Prokaryotes > Bacteria > Enterobacteria > Blochmanniella)
Projected from a reference pathway through KEGG orthologs, so not all of it need apply to this organism.
Class: Metabolism > Biosynthesis of other secondary metabolites

Reactions
  L-Tyrosine <=> 3-(4-Hydroxyphenyl)pyruvate. L-Tyrosine + 2-Oxoglutarate <=> 3-(4-Hydroxyphenyl)pyruvate + L-Glutamate (R00734, EC 2.6.1.1, 2.6.1.9). Catalysed by aspartate aminotransferase: M9396_00285; histidinol-phosphate aminotransferase: hisC (M9396_00060).
  Prephenate => 3-(4-Hydroxyphenyl)pyruvate. Prephenate + NAD+ <=> 3-(4-Hydroxyphenyl)pyruvate + CO2 + NADH + H+ (R01728, EC 1.3.1.12). Catalysed by chorismate mutase / prephenate dehydrogenase: tyrA (M9396_01545).
